Arnold2014_fum2_Cntl_Loopless_100140 (HAHerrmann/FluxSamplingCol0Fum2): export
Organism: Arabidopsis thaliana
89 reactions.

reaction | equation | compartment | EC | gene rule | PMID
Export fatty acid precursor | Malonyl-acyl-carrier-protein => Acyl-carrier protein + H+, proton | chloroplast | - | - | -
Boundary reactions, cytosol, leaves the system: O2, oxygen; Aspartate; Methionine.
Boundary reactions, cytosol, closed by default: Alanine; Arginine; Asparagine; Cysteine; Glutamine; Glutamate; Glycine; Histidine; Isoleucine; Leucine; Lysine; Phenylalanine; Proline; Serine; Threonine; Tryptophan; Tyrosine; Valine; Glucose; Fructose; Sucrose; Cellulose, 3 repeat units; Maltose; Trehalose.
Boundary reactions, chloroplast, leaves the system: Alanine; Aspartate; Glycine; Valine.
Boundary reactions, mitochondrion, closed by default: Alanine; Arginine; Asparagine; Aspartate; Cysteine; Glutamine; Glutamate; Glycine; Histidine; Isoleucine; Leucine; Lysine; Methionine; Phenylalanine; Proline; Serine; Threonine; Tryptophan; Tyrosine; Valine.
Boundary reactions, peroxisome, closed by default: Alanine; Arginine; Asparagine; Aspartate; Cysteine; Glutamine; Glutamate; Histidine; Isoleucine; Leucine; Lysine; Methionine; Phenylalanine; Proline; Serine; Threonine; Tryptophan; Tyrosine; Valine.
Boundary reactions, chloroplast, closed by default: Arginine; Asparagine; Cysteine; Glutamine; Glutamate; Histidine; Isoleucine; Leucine; Lysine; Methionine; Phenylalanine; Proline; Serine; Threonine; Tryptophan; Tyrosine; Starch, X+3 glucose units.
Boundary reactions, peroxisome, leaves the system: Glycine.